One subsystem of Path2Models BMID000000142069, a genome-scale metabolic model of Mycobacterium indicus pranii MTCC 9506: 1 reaction and 2 genes.
The model assigns no subsystems; reactions are grouped by the KEGG pathway of their KEGG reaction, so a group may be only a fragment of its pathway. Arrows are two-way because the pipeline did not curate directions.

reaction | equation | compartment | EC | gene rule | PMID
Protocatechuate:oxygen 3,4-oxidoreductase (decyclizing) | 2 H(+) + 3-carboxy-cis,cis-muconate(3-) ⇌ 3,4-dihydroxybenzoate + dioxygen | intracellular | 1.13.11.3 | MIP_05032 or MIP_05033 | -

Subsystem: Polycyclic aromatic hydrocarbon degradation